MetaCyc:L-leucine degradation I in an organism or community that the file does not name
Subsystem of Model Exported from COBRA Toolbox (emilpaulitz/PCM), a genome-scale metabolic model of an organism or community that the file does not name. It holds 5 reactions and 1 gene.

1. (S)-3-hydroxy-3-methylglutaryl-CoA acetoacetate-lyase (acetyl-CoA-forming)
   (S)-3-Hydroxy-3-methylglutaryl-CoA -> [FA0705] CoA 2:0 [Acetyl coenzyme A] + 4 H+, proton + Acetoacetate  (chloroplast)
   Note: Evidence and GPR from Uniprot or BRENDA

2. (S)-3-hydroxy-3-methylglutaryl-CoA hydro-lyase (trans-3-methylglutaconyl-CoA-forming)
   (S)-3-Hydroxy-3-methylglutaryl-CoA -> H2O, water + 3-Methylglutaconyl-CoA  (chloroplast)
   Note: Evidence and GPR from Uniprot or BRENDA

3. L-Leucine:2-oxoglutarate aminotransferase, EC 2.6.1.42
   alpha-Ketoglutarate, 2-Oxoglutarate + L-Leucine -> Glutamate + 4-Methyl-2-oxopentanoate  (chloroplast)
   Genes: ATBay_0_3G45600

4. L-Leucine:2-oxoglutarate aminotransferase (reversible), EC 2.6.1.42
   Glutamate + 4-Methyl-2-oxopentanoate -> alpha-Ketoglutarate, 2-Oxoglutarate + L-Leucine  (chloroplast)
   Genes: ATBay_0_3G45600

5. 4-methyl-2-oxopentanoate:NAD+ oxidoreductase (CoA-mehtylpropanoylating)
   4-Methyl-2-oxopentanoate + Coenzyme A + Nicotinamide adenine dinucleotide -> Nicotinamide adenine dinucleotide - reduced + 3-Methylbutanoyl-CoA + CO2, carbon dioxide  (chloroplast)
   Note: Evidence and GPR from Uniprot or BRENDA